Fischerella-sp-NIES-3754 (paromita98/RECONSTRUCTION-OF-GENOME-SCALE-METABOLIC-MODEL): pyridoxal 5'-phosphate salvage II (plants)
Organism: an organism or community that the file does not name
9 reactions and 1 gene.

1. Pyridoxine:NADP+ 4-oxidoreductase, EC 1.1.1.65
   NADP + Pyridoxol <=> H+ + NADPH + Pyridoxal  (cytosol)

2. ATP:pyridoxal 5'-phosphotransferase, EC 2.7.1.35
   ATP + Pyridoxal => H+ + ADP + Pyridoxal phosphate  (cytosol)

3. pyridoxine 5'-phosphate oxidase (anaerboic, EC 1.4.3.5
   NAD + Pyridoxine phosphate <=> H+ + NADH + Pyridoxal phosphate  (cytosol)
   Genes: NZ_AP017305_1_3953430_3952798

4. Pyridoxamine:oxygen oxidoreductase (deaminating), EC 1.4.3.5
   H2O + O2 + PM => H2O2 + NH3 + Pyridoxal  (cytosol)
   Genes: NZ_AP017305_1_3953430_3952798

5. Pyridoxine:oxygen oxidoreductase (deaminating), EC 1.4.3.5
   O2 + Pyridoxol => H2O2 + Pyridoxal  (cytosol)
   Genes: NZ_AP017305_1_3953430_3952798

6. ATP:pyridoxine 5'-phosphotransferase, EC 2.7.1.35
   ATP + Pyridoxol => H+ + ADP + Pyridoxine phosphate  (cytosol)

7. Pyridoxine 5-phosphate:oxygen oxidoreductase (deaminating), EC 1.4.3.5
   O2 + Pyridoxine phosphate => H2O2 + Pyridoxal phosphate  (cytosol)
   Genes: NZ_AP017305_1_3953430_3952798

8. ATP:pyridoxal 5'-phosphotransferase, EC 2.7.1.35
   ATP + PM => H+ + ADP + Pyridoxamine phosphate  (cytosol)

9. Pyridoxamine-5'-phosphate:oxygen oxidoreductase (deaminating), EC 1.4.3.5
   H2O + O2 + Pyridoxamine phosphate => H2O2 + NH3 + Pyridoxal phosphate  (cytosol)
   Genes: NZ_AP017305_1_3953430_3952798